Pathway: 2-Oxocarboxylic acid metabolism - Drosophila simulans
KEGG pathway dsi01210
Organism: Drosophila simulans (Eukaryotes > Animals > Insects > Diptera)
Genes are placed on KEGG's reference pathway by orthology. The organism may not use every step.
Class: Pathway map

[Citrate cycle, first carbon oxidation, oxaloacetate => 2-oxoglutarate (module M00010, complete in this genome)]
Step 1: Oxaloacetate + Acetyl-CoA => Citrate. Citrate + CoA <=> Acetyl-CoA + H2O + Oxaloacetate (R00351, EC 2.3.3.1). Catalysed by citrate synthase: Dsim_GD20606 (Dsimw501_GD20606), Dsim_GD28696 (Dsimw501_GD28696).
Step 2: Citrate => Isocitrate. Citrate <=> cis-Aconitate + H2O (R01325, EC 4.2.1.3). Catalysed by aconitate hydratase: Dsim_GD18433 (Dsimw501_GD18433), Dsim_GD18730 (Dsimw501_GD18730), Dsim_GD20721 (Dsimw501_GD20721), Dsim_GD24307 (Dsimw501_GD24307). Then: Isocitrate <=> cis-Aconitate + H2O (R01900, EC 4.2.1.3). Catalysed by aconitate hydratase: Dsim_GD18433, Dsim_GD18730, Dsim_GD20721, Dsim_GD24307. Alternatively: Citrate <=> Isocitrate (R01324, EC 4.2.1.3). Catalysed by aconitate hydratase: Dsim_GD18433, Dsim_GD18730, Dsim_GD20721, Dsim_GD24307.
Step 3: Isocitrate => 2-Oxoglutarate. Isocitrate + NADP+ <=> Oxalosuccinate + NADPH + H+ (R01899, EC 1.1.1.42). Catalysed by isocitrate dehydrogenase: Dsim_GD12997 (Dsimw501_GD12997). Then: Oxalosuccinate <=> 2-Oxoglutarate + CO2 (R00268, EC 1.1.1.42). Catalysed by isocitrate dehydrogenase: Dsim_GD12997. Alternatively: Isocitrate + NADP+ <=> 2-Oxoglutarate + CO2 + NADPH + H+ (R00267, EC 1.1.1.42). Catalysed by isocitrate dehydrogenase: Dsim_GD12997. Alternatively: Isocitrate + NAD+ <=> 2-Oxoglutarate + CO2 + NADH + H+ (R00709, EC 1.1.1.41). Catalysed by isocitrate dehydrogenase (NAD+): Dsim_GD11857 (Dsimw501_GD11857), Dsim_GD14133 (Dsimw501_GD14133), Dsim_GD15579 (Dsimw501_GD15579), Dsim_GD18486 (Dsimw501_GD18486), Dsim_GD21232 (Dsimw501_GD21232), Dsim_GD25550 (Dsimw501_GD25550).

[Further reactions]
* 3-Methyl-2-oxobutanoic acid <=> L-Valine. L-Valine + 2-Oxoglutarate <=> 3-Methyl-2-oxobutanoic acid + L-Glutamate (R01214, EC 2.6.1.42). Catalysed by branched-chain amino acid aminotransferase: Dsim_GD17125 (Dsimw501_GD17125).
* (S)-3-Methyl-2-oxopentanoic acid <=> L-Isoleucine. L-Isoleucine + 2-Oxoglutarate <=> (S)-3-Methyl-2-oxopentanoic acid + L-Glutamate (R02199, EC 2.6.1.42). Catalysed by branched-chain amino acid aminotransferase: Dsim_GD17125.
* N-Acetylornithine => L-Ornithine. N-Acetylornithine + H2O <=> Acetate + L-Ornithine (R00669, EC 3.5.1.14). Catalysed by aminoacylase: Dsim_GD20716 (Dsimw501_GD20716), Dsim_GD20717 (Dsimw501_GD20717), Dsim_GD20996 (Dsimw501_GD20996), Dsim_GD20998 (Dsimw501_GD20998), Dsim_GD20999 (Dsimw501_GD20999), Dsim_GD21000 (Dsimw501_GD21000), Dsim_GD21001 (Dsimw501_GD21001).
* 2-Oxoglutarate <=> L-Glutamate. L-Alanine + 2-Oxoglutarate <=> Pyruvate + L-Glutamate (R00258, EC 2.6.1.2). Catalysed by alanine transaminase: Dsim_GD11952 (Dsimw501_GD11952), Dsim_GD17120 (Dsimw501_GD17120).
* Links 2-Oxoglutarate + L-Phenylalanine and L-Glutamate + Phenylpyruvate. L-Phenylalanine + 2-Oxoglutarate <=> Phenylpyruvate + L-Glutamate (R00694, EC 2.6.1.1). Catalysed by aspartate aminotransferase, cytoplasmic: Dsim_GD11164 (Dsimw501_GD11164); aspartate aminotransferase, mitochondrial: Dsim_GD22881 (Dsimw501_GD22881).
* Links 2-Oxoglutarate + L-Tyrosine and L-Glutamate + 3-(4-Hydroxyphenyl)pyruvate. L-Tyrosine + 2-Oxoglutarate <=> 3-(4-Hydroxyphenyl)pyruvate + L-Glutamate (R00734, EC 2.6.1.1). Catalysed by aspartate aminotransferase, cytoplasmic: Dsim_GD11164; aspartate aminotransferase, mitochondrial: Dsim_GD22881.
* 2-Oxoglutarate => Succinyl-CoA. 2-Oxoglutarate + CoA + NAD+ <=> Succinyl-CoA + CO2 + NADH + H+ (R08549, EC 1.2.1.105). Catalysed by 2-oxoglutarate dehydrogenase E1 component: Dsim_GD14681 (Dsimw501_GD14681), Dsim_GD17620 (Dsimw501_GD17620); dihydrolipoyl dehydrogenase: Dsim_GD14729 (Dsimw501_GD14729); 2-oxoglutarate dehydrogenase E2 component (dihydrolipoamide succinyltransferase): Dsim_GD18745 (Dsimw501_GD18745).
* 2-Oxoadipate => Glutaryl-CoA. 2-Oxoadipate + CoA + NAD+ <=> Glutaryl-CoA + CO2 + NADH + H+ (R01933, EC 1.2.1.-). Catalysed by dihydrolipoyl dehydrogenase: Dsim_GD14729; 2-oxoglutarate dehydrogenase E2 component (dihydrolipoamide succinyltransferase): Dsim_GD18745; 2-oxoadipate dehydrogenase E1 component: Dsim_GD21563 (Dsimw501_GD21563).
* Pyruvate => Acetyl-CoA. Pyruvate + CoA + NAD+ <=> Acetyl-CoA + CO2 + NADH + H+ (R00209, EC 1.2.1.104). Catalysed by pyruvate dehydrogenase E1 component subunit alpha: Dsim_GD16702 (Dsimw501_GD16702), Dsim_GD16703 (Dsimw501_GD16703); pyruvate dehydrogenase E1 component subunit beta: Dsim_GD21413 (Dsimw501_GD21413); dihydrolipoyl dehydrogenase: Dsim_GD14729; pyruvate dehydrogenase E2 component (dihydrolipoyllysine-residue acetyltransferase): Dsim_GD23472 (Dsimw501_GD23472).
* 3-Methyl-2-oxobutanoic acid => 2-Methylpropanoyl-CoA. 3-Methyl-2-oxobutanoic acid + CoA + NAD+ <=> 2-Methylpropanoyl-CoA + CO2 + NADH + H+ (R01210, EC 1.2.1.25). Catalysed by 2-oxoisovalerate dehydrogenase E1 component subunit alpha: Dsim_GD18623 (Dsimw501_GD18623); 2-oxoisovalerate dehydrogenase E1 component subunit beta: Dsim_GD17911 (Dsimw501_GD17911); dihydrolipoyl dehydrogenase: Dsim_GD14729; 2-oxoisovalerate dehydrogenase E2 component (dihydrolipoyl transacylase): Dsim_GD17193 (Dsimw501_GD17193).
* 2-Oxobutanoate <=> (S)-2-Aminobutanoate. (S)-2-Aminobutanoate + 2-Oxoglutarate <=> 2-Oxobutanoate + L-Glutamate (R10991, EC 2.6.1.42). Catalysed by branched-chain amino acid aminotransferase: Dsim_GD17125.
* 2-Oxobutanoate <=> (S)-2-Aminobutanoate. L-Alanine + 2-Oxobutanoate <=> Pyruvate + (S)-2-Aminobutanoate (R10992, EC 2.6.1.44). Catalysed by alanine-glyoxylate transaminase / (R)-3-amino-2-methylpropionate-pyruvate transaminase: Dsim_GD12056 (Dsimw501_GD12056).
* (S)-3-Methyl-2-oxopentanoic acid => (S)-2-Methylbutanoyl-CoA. (S)-3-Methyl-2-oxopentanoic acid + CoA + NAD+ <=> (S)-2-Methylbutanoyl-CoA + CO2 + NADH + H+ (R03171, EC 1.2.1.25). Catalysed by 2-oxoisovalerate dehydrogenase E1 component subunit alpha: Dsim_GD18623; 2-oxoisovalerate dehydrogenase E1 component subunit beta: Dsim_GD17911; dihydrolipoyl dehydrogenase: Dsim_GD14729; 2-oxoisovalerate dehydrogenase E2 component (dihydrolipoyl transacylase): Dsim_GD17193.
* Oxaloacetate <=> L-Aspartate. L-Aspartate + 2-Oxoglutarate <=> Oxaloacetate + L-Glutamate (R00355, EC 2.6.1.1). Catalysed by aspartate aminotransferase, cytoplasmic: Dsim_GD11164; aspartate aminotransferase, mitochondrial: Dsim_GD22881.
* 4-Methyl-2-oxopentanoate <=> L-Leucine. L-Leucine + 2-Oxoglutarate <=> 4-Methyl-2-oxopentanoate + L-Glutamate (R01090, EC 2.6.1.42). Catalysed by branched-chain amino acid aminotransferase: Dsim_GD17125.
* 4-Methyl-2-oxopentanoate => 3-Methylbutanoyl-CoA. 4-Methyl-2-oxopentanoate + CoA + NAD+ <=> 3-Methylbutanoyl-CoA + CO2 + NADH + H+ (R01651, EC 1.2.1.25). Catalysed by 2-oxoisovalerate dehydrogenase E1 component subunit alpha: Dsim_GD18623; 2-oxoisovalerate dehydrogenase E1 component subunit beta: Dsim_GD17911; dihydrolipoyl dehydrogenase: Dsim_GD14729; 2-oxoisovalerate dehydrogenase E2 component (dihydrolipoyl transacylase): Dsim_GD17193.
* L-Alanine <=> Pyruvate. L-Alanine + Glyoxylate <=> Pyruvate + Glycine (R00369, EC 2.6.1.44). Catalysed by alanine-glyoxylate transaminase / (R)-3-amino-2-methylpropionate-pyruvate transaminase: Dsim_GD12056; alanine-glyoxylate transaminase / serine-glyoxylate transaminase / serine-pyruvate transaminase: Dsim_GD16801 (Dsimw501_GD16801).
* Links 2-Oxo-5-methylthiopentanoic acid and Homomethionine. 2-Oxo-5-methylthiopentanoic acid + L-Amino acid <=> Homomethionine + 2-Oxo acid (R08622, EC 2.6.1.-). Catalysed by branched-chain amino acid aminotransferase: Dsim_GD17125.
* Links 2-Oxo-6-methylthiohexanoic acid and Dihomomethionine. 2-Oxo-6-methylthiohexanoic acid + L-Amino acid <=> Dihomomethionine + 2-Oxo acid (R08626, EC 2.6.1.-). Catalysed by branched-chain amino acid aminotransferase: Dsim_GD17125.

[Modules complete in this genome]
* Citrate cycle, first carbon oxidation, oxaloacetate => 2-oxoglutarate (M00010)
* Citrate cycle, second carbon oxidation, 2-oxoglutarate => oxaloacetate (M00011)
* Pyruvate oxidation, pyruvate => acetyl-CoA (M00307)
